Cardiolipin Biosynthesis CL(18:1(11Z)/22:5(4Z,7Z,10Z,13Z,16Z)/22:5(4Z,7Z,10Z,13Z,16Z)/18:0) (SMP0094252, PW095273)

Organism: Rattus norvegicus
Category: Metabolic

Summary
Cardiolipin (CL) is an important component of the inner mitochondrial membrane where it constitutes about 20% of the total lipid composition. It is essential for the optimal function of numerous enzymes that are involved in mitochondrial energy metabolism (Wikipedia). Cardiolipin biosynthesis occurs mainly in the mitochondria, but there also exists an alternative synthesis route for CDP-diacylglycerol that takes place in the endoplasmic reticulum. This second route may supplement this pathway. All membrane-localized enzymes are coloured dark green in the image. First, dihydroxyacetone phosphate (or glycerone phosphate) from glycolysis is used by the cytosolic enzyme glycerol-3-phosphate dehydrogenase [NAD(+)] to synthesize sn-glycerol 3-phosphate. Second, the mitochondrial outer membrane enzyme glycerol-3-phosphate acyltransferase esterifies an acyl-group to the sn-1 position of sn-glycerol 3-phosphate to form 1-acyl-sn-glycerol 3-phosphate (lysophosphatidic acid or LPA). Third, the enzyme 1-acyl-sn-glycerol-3-phosphate acyltransferase converts LPA into phosphatidic acid (PA or 1,2-diacyl-sn-glycerol 3-phosphate) by esterifying an acyl-group to the sn-2 position of the glycerol backbone. PA is then transferred to the inner mitochondrial membrane to continue cardiolipin synthesis. Fourth, magnesium-dependent phosphatidate cytidylyltransferase catalyzes the conversion of PA into CDP-diacylglycerol. Fifth, CDP-diacylglycerol--glycerol-3-phosphate 3-phosphatidyltransferase synthesizes phosphatidylglycerophosphate (PGP). Sixth, phosphatidylglycerophosphatase and protein-tyrosine phosphatase dephosphorylates PGP to form phosphatidylglycerol (PG). Last, cardiolipin synthase catalyzes the synthesis of cardiolipin by transferring a phosphatidyl group from a second CDP-diacylglycerol to PG. It requires a divalent metal cation cofactor.

Proteins
Phosphatidate cytidylyltransferase (Cds2, G3V8W2); Phosphatidylglycerophosphatase and protein-tyrosine phosphatase 1 (Ptpmt1, G3V7B6); CDP-diacylglycerol--glycerol-3-phosphate 3-phosphatidyltransferase (Pgs1, D4A5W8); Cardiolipin synthase (CMP-forming) (Crls1, Q5U2V5); Glycerol-3-phosphate dehydrogenase [NAD(+)] (Gpd1l, D3ZAP9); Glycerol-3-phosphate acyltransferase 2, mitochondrial (Gpat2, D3ZI76); 1-acylglycerol-3-phosphate O-acyltransferase 1

Metabolites
CDP-DG(18:1(11Z)/22:5(4Z,7Z,10Z,13Z,16Z)); CDP-DG(22:5(4Z,7Z,10Z,13Z,16Z)/18:0); CL(18:1(11Z)/22:5(4Z,7Z,10Z,13Z,16Z)/22:5(4Z,7Z,10Z,13Z,16Z)/18:0); Coenzyme A; Cytidine monophosphate; Cytidine triphosphate; Dihydroxyacetone phosphate; Glycerol 3-phosphate; Hydrogen Ion; LPA(18:1(11Z)/0:0); NAD; NADH; Osbondoyl-CoA; PA(18:1(11Z)/22:5(4Z,7Z,10Z,13Z,16Z)); PG(18:1(11Z)/22:5(4Z,7Z,10Z,13Z,16Z)); PGP(18:1(11Z)/22:5(4Z,7Z,10Z,13Z,16Z)); Phosphate; Pyrophosphate; Water; cis-Vaccenoyl-CoA

Steps
1. NADH + Dihydroxyacetone phosphate + Hydrogen Ion => NAD + Glycerol 3-phosphate; catalysed by Glycerol-3-phosphate dehydrogenase [NAD(+)], cytoplasmic (Gpd1l)
2. Glycerol 3-phosphate + cis-Vaccenoyl-CoA => Coenzyme A + LPA(18:1(11Z)/0:0); catalysed by Glycerol-3-phosphate acyltransferase 2, mitochondrial (Gpat2)
3. Osbondoyl-CoA + LPA(18:1(11Z)/0:0) => Coenzyme A + PA(18:1(11Z)/22:5(4Z,7Z,10Z,13Z,16Z)); catalysed by 1-acylglycerol-3-phosphate O-acyltransferase 1
4. Transport: PA(18:1(11Z)/22:5(4Z,7Z,10Z,13Z,16Z)) [Mitochondrial Outer Membrane] => PA(18:1(11Z)/22:5(4Z,7Z,10Z,13Z,16Z)) [Mitochondrial Inner Membrane]
5. Cytidine triphosphate + PA(18:1(11Z)/22:5(4Z,7Z,10Z,13Z,16Z)) => CDP-DG(18:1(11Z)/22:5(4Z,7Z,10Z,13Z,16Z)) + Pyrophosphate; catalysed by Phosphatidate cytidylyltransferase (Cds2); EC 2.7.7.41
6. CDP-DG(18:1(11Z)/22:5(4Z,7Z,10Z,13Z,16Z)) + Glycerol 3-phosphate => Cytidine monophosphate + PGP(18:1(11Z)/22:5(4Z,7Z,10Z,13Z,16Z)); catalysed by CDP-diacylglycerol--glycerol-3-phosphate 3-phosphatidyltransferase (Pgs1); EC 2.7.8.5
7. Water + PGP(18:1(11Z)/22:5(4Z,7Z,10Z,13Z,16Z)) => PG(18:1(11Z)/22:5(4Z,7Z,10Z,13Z,16Z)) + Phosphate; catalysed by Phosphatidylglycerophosphatase and protein-tyrosine phosphatase 1 (Ptpmt1)
8. CDP-DG(22:5(4Z,7Z,10Z,13Z,16Z)/18:0) + PG(18:1(11Z)/22:5(4Z,7Z,10Z,13Z,16Z)) => Cytidine monophosphate + CL(18:1(11Z)/22:5(4Z,7Z,10Z,13Z,16Z)/22:5(4Z,7Z,10Z,13Z,16Z)/18:0); catalysed by Cardiolipin synthase (CMP-forming) (Crls1)

Linked pathways
Glycolysis via Dihydroxyacetone phosphate